One subsystem of Cucumber (AsaLap/PlantGEMs), a genome-scale metabolic model of an organism or community that the file does not name: 4 reactions and 11 genes.

- Inositol 1-phosphate <=> D-Glucose 6-phosphate in the cytosol. inositol-3-phosphate synthase isozyme 2 / myo-inositol-1-phosphate synthase 2 / MI-1-P synthase 2 / IPS 2 (EC 5.5.1.4), encoded by CsGy4G004660.1 or CsGy6G029910.1 or CsGy4G004660.1 or CsGy6G029910.1 or CsGy6G029910.1 or CsGy4G004660.1.
- ATP_c + alpha-D-Glucose_c => ADP_c + alpha-D-Glucose 6-phosphate_c in the cytosol. hexokinase, putative (EC 2.7.1.2), encoded by CsGy2G000760.1 or CsGy1G029880.1 or CsGy2G000760.1 or CsGy1G026790.1 or CsGy1G029880.1.
- dTDP-glucose <=> 4,6-Dideoxy-4-oxo-dTDP-D-glucose + H2O_c in the cytosol. NAD-dependent epimerase/dehydratase family protein (EC 4.2.1.46), encoded by CsGy5G017140.1 or CsGy5G007010.1 or CsGy4G000740.1 or CsGy3G030400.1 or CsGy4G000740.1 or CsGy5G017140.1.
- Inositol 1-phosphate + H2O_c <=> myo-Inositol + Orthophosphate_c in the cytosol. inositol-1(or 4)-monophosphatase, putative / inositol monophosphatase, putative / IMPase, putative (EC 3.1.3.25), encoded by CsGy1G015520.1 or CsGy6G032580.1.

Genes: CsGy4G004660.1, CsGy6G029910.1, CsGy1G015520.1, CsGy6G032580.1, CsGy2G000760.1, CsGy1G029880.1, CsGy1G026790.1, CsGy5G017140.1, CsGy5G007010.1, CsGy4G000740.1, CsGy3G030400.1

Subsystem: Streptomycin biosynthesis